One subsystem of AGORA2 Escherichia coli PA10, a genome-scale metabolic model of Escherichia coli PA10, version 2.01: 569 reactions and 105 genes.

1. Demand for ATP, Cytosolic
   ATP + H2O => ADP + H+ + phosphate  (cytosol)

2. DNA replication
   => DNA replication  (cytosol)
   Genes: unknown genes and ECPA10_RS01300 and ECPA10_RS25865 and ECPA10_RS17185 and ECPA10_RS21945 and ECPA10_RS27120 and ECPA10_RS22190 and unknown genes and ECPA10_RS03415 and ECPA10_RS08260 and ECPA10_RS25855 and ECPA10_RS26460 and (ECPA10_RS30120 or ECPA10_RS27885 or ECPA10_RS00150) and unknown genes and ECPA10_RS04240 and ECPA10_RS18610 and ECPA10_RS22020 and ECPA10_RS10270 and ECPA10_RS25870

3. Protein biosynthesis
   => Protein biosynthesis  (cytosol)
   Genes: ECPA10_RS27400 and ECPA10_RS23390 and ECPA10_RS12830 and ECPA10_RS06105 and unknown gene and ECPA10_RS16225 and ECPA10_RS01320 and ECPA10_RS23335 and ECPA10_RS12835 and ECPA10_RS23500 and ECPA10_RS23375 and ECPA10_RS28620 and ECPA10_RS23365 and ECPA10_RS23005 and ECPA10_RS23280 and ECPA10_RS28630 and ECPA10_RS23410 and unknown gene and ECPA10_RS23395 and ECPA10_RS25215 and ECPA10_RS12860 and ECPA10_RS23325 and ECPA10_RS20115 and ECPA10_RS12850 and ECPA10_RS03730 and unknown gene and (ECPA10_RS28265 or ECPA10_RS21230) and (ECPA10_RS02380 or ECPA10_RS07380 or ECPA10_RS27125) and ECPA10_RS23415 and ECPA10_RS08210 and ECPA10_RS13990 and ECPA10_RS23680 and ECPA10_RS22805 and ECPA10_RS23400 and ECPA10_RS13940 and ECPA10_RS23435 and ECPA10_RS19575 and (ECPA10_RS23340 or ECPA10_RS02375) and ECPA10_RS23350 and ECPA10_RS23370 and ECPA10_RS23380 and ECPA10_RS05925 and ECPA10_RS12845 and ECPA10_RS23000 and ECPA10_RS23330 and ECPA10_RS27390 and ECPA10_RS25220 and ECPA10_RS25875 and ECPA10_RS23315 and ECPA10_RS23405 and ECPA10_RS23440 and ECPA10_RS18565 and ECPA10_RS12435 and ECPA10_RS23430 and ECPA10_RS23495 and ECPA10_RS23360 and ECPA10_RS22185 and ECPA10_RS22705 and ECPA10_RS19590 and ECPA10_RS27395 and ECPA10_RS23445 and ECPA10_RS23355 and ECPA10_RS24845 and ECPA10_RS00490 and ECPA10_RS23425 and ECPA10_RS28920 and ECPA10_RS24850 and ECPA10_RS28635 and ECPA10_RS23450 and ECPA10_RS01225 and ECPA10_RS19095 and ECPA10_RS23420 and unknown gene and ECPA10_RS04250 and ECPA10_RS23385 and ECPA10_RS22810 and ECPA10_RS00475

4. RNA transcription
   => RNA transcription  (cytosol)
   Genes: ECPA10_RS27405 and unknown gene and ECPA10_RS22140 and ECPA10_RS23320 and ECPA10_RS22195 and ECPA10_RS27410 and ECPA10_RS19390 and unknown gene and ECPA10_RS22725 and ECPA10_RS25880 and ECPA10_RS19580 and unknown gene and ECPA10_RS17660

Boundary reactions, cytosol, leaves the system: 4-Hydroxy-benzyl alcohol; 5-deoxyribose; 5-Methylthio-D-ribose; S-Adenosyl-4-methylthio-2-oxobutanoate; glycolaldehyde; Hydroquinone; Sodium; Biotin; 5-Deoxyadenosine; glycine betaine; KDO(2)-lipid IV(A) with laurate; [ThiS protein].

Boundary reactions, cytosol, both ways: 4,5-dihydroxy-2,3-pentanedione; Produced biomass; Peptidoglycan polymer (n-1 subunits); 5,6-Dimethylbenzimidazole; Sulfur; Thiocarboxy-[ThiS protein].

Boundary reactions, extracellular space, both ways: 1,5-Diaminopentane; 1-hydroxy S-ibuprofen; 1-hydroxy S-ibuprofen-glucuronide; 1-OH-midazolam-glucuronide; 1-OH-midazolam; 2-Dehydro-3-deoxy-D-gluconate; 2-Demethylmenaquinone 8; 2-hydroxy-atorvastatin-acid / ortho-hydroxy-atorvastatin acid; 2-hydroxy-atorvastatin-acyl-glucuronide; 2-hydroxy-atorvastatin-lactone / ortho-hydroxy-atorvastatin lactone; 2-hydroxy-atorvastatin-lactone-glucuronide; 2-hydroxy-S-ibuprofen; 2-hydroxy S-ibuprofen-glucuronide; 2-Oxobutanoate; 2-Hydroxycarbamazepine; 2-Hydroxy Carbamazepine Glucuronide; 2-Hydroxymetronidazole; 2-Hydroxymetronidazole Glucuronide; L-dopa; 3-hydroxy S-ibuprofen; 3-hydroxy S-ibuprofen-glucuronide; 3-methoxy-acetaminophen; 3-Hydroxycarbamazepine; 3-Hydroxy Carbamazepine Glucuronide; 3-Hydroxydesloratadine; 3-Hydroxydesloratadine Glucuronide; 3-Hydroxy N-Desethylamiodarone (3-Hydroxy_MDEA) (M8); 3-Hydroxy N-Desethylamiodarone Glucuronide (3-Hydroxy_MDEA_Glc) (M15); 3-Hydroxymorphinan; 3-Hydroxymorphinan O-Glucuronide; 4-Aminobutanoate; 4-Aminobenzoate; 4-Dehydroxytempol; 4-Dehydroxytempol 1-O-Glucuronide; 4-OH-midazolam-glucuronide; 4-Hydroxydiclofenac; 4-Hydroxydiclofenac Glucuronide; 4-Hydroxybenzyl Ketoprofen; 4-Hydroxybenzyl Ketoprofen Glucuronide; 4-Hydroxy Levamisole (M1); 4-Hydroxy Levamisole Glucuronide; 4-Hydroxymethamphetamine; 4-Hydroxymethamphetamine Glucuronide; 4-Hydroxypropanolol; 4-Hydroxypropranolol Glucuronide; 4-Hydroxytriazolam; 4-Hydroxy Triazolam Glucuronide; 4-Hydroxyvoriconazole; 4-Hydroxyvoriconazole Glucuronide; 4-OH-midazolam; 5-Aminosalicylic Acid (Mesalamine); 5-Fluorouracil; 5-Methyltetrahydrofolate; 5-Hydroxy-Sulfapyridine; 5-Hydroxy-Sulfapyridine-O-Glucuronide; 5-hydroxy-fluvastatin; 5-hydroxy-fluvastatin-glucuronide; 6-beta-OH-gliclazide; 6-beta-OH-gliclazide-glucuronide; 6-hydroxy-fluvastatin; 6-hydroxy-fluvastatin-glucuronide; 7-Aminoclonazepam; 7-beta-OH-gliclazide; 7-beta-OH-gliclazide-glucuronide; 7-Dehydrochenodeoxycholate; 3alpha,12alpha-Dihydroxy-7-oxo-5beta-cholanate; 7-hydroxy-Efavirenz; 7-hydroxy-Efavirenz Glucuronide; 8,14-Dihydroxyefavirenz; 8,14-Dihydroxyefavirenz Glucuronide; 8-hydroxy-Efavirenz; 8-hydroxy-Efavirenz Glucuronide; chenodeoxycholate; L-cysteate(1-); N-Hydroxylated Phenacetin; N-Hydroxylated Phenacetin Glucuronide; R-6-Hydroxywarfarin; R-6-Hydroxywarfarin Glucuronate; R-7-Hydroxywarfarin; R-7-Hydroxy Warfarin Glucuronate; R-8-Hydroxywarfarin; R-8-Hydroxywarfarin Glucuronate; S-4-Hydroxywarfarin; S-4-Hydroxywarfarin Glucuronate; S-6-Hydroxywarfarin; S-6-Hydroxywarfarin Glucuronate; Acetate; N-Acetyl-5-Aminosalicylic Acid; Acetyl 4-Aminobenzoylglycine; Acetyl 4-Aminobenzoylglycine Glucuronide; Acetaldehyde; N-acetyl-D-glucosamine; N-Acetylisoniazid; acetaminophen/ paracetamol; Acetaminophen Glucuronide; Acetaminophen glucuronide; Adenosine; Adenosylcobalamin; 2-Oxoglutarate; D-alanine; L-alanine; L-alanyl-L-aspartate; L-alanyl-L-glutamine; L-alanyl-L-glutamate; L-alanylglycine; L-alanyl-L-histidine; L-alanyl-L-leucine; L-alanyl-L-threonine; 4-Hydroxyalprazolam; 4-Hydroxyalprazolam Glucuronide; Alpha-Hydroxyalprazolam; Alpha-Hydroxyalprazolam Glucuronide; Desmethylalfentanil (AM14); Desmethylalfentanil Glucuronide (AM14 Glucuronide); AM1c (cyclosporine); AM1c-glucuronide (cyclosporine); N-(4-Hydroxyphenyl)Propanamide (AM5); N-(4-Hydroxyphenyl)Propanamide Glucuronide (AM5 Glucuronide); Desmethylnoralfentanil (AM6); Desmethylnoralfentanil Glucuronide (AM6 Glucuronide); Amiodarone; Carboxylamiodarone (M12); Carboxylamiodarone Glucuronide (M19); Amiodarone Glucuronide (M16); 4-Aminobenzoylglycine; 4-Aminobenzoylglycine Glucuronide; Oxidation Product Of M3 M6; Amantadine M6 Glucuronide; 7-Amino Nitrozepam; L-arabinose; Arbutin; L-arginine; L-asparagine; arsenite; arsenate; L-aspartate; atorvastatin-acid; atorvastatin-acyl-glucuronide / G2; atorvastatin-ether-glucuronide -G1; atorvastatin-lactone; atorvastatin-lactone-ether-glucuronide / G3; (Bis-(P-Hydroxyphenyl)-Pyridyl-2-Methane; Bis-(P-Hydroxy-Phenyl)-Pyridyl-2-Methane Glucuronide; BILR 355; BILR M10; BILR M12; BILR M14; BILR M15; BILR M16; BILR M7.

Boundary reactions, extracellular space, both ways: Bosentan; Bosentan Glucuronide; Biotin; butanesulfonate; benzoate; Benzoic Acid Glucuronide; Benzamide; calcium(2+); S-carboxy ibuprofen; S-carboxy ibuprofen glucuronide; Cob(I)alamin; Cob(II)alamin; Carbamazepine; Carbamazepine Glucuronide; Cadmium; CD6168; CD6168 Glucuronide; L-cysteinylglycine; Chloramphenicol; Chloramphenicol 3-Glucuronide; Choline; Cholate; Citrate; Chloride; Celecoxib; Carboxycelecoxib; Carboxycelecoxib Glucuronide; Celecoxib Glucuronide; Clopidogrel Carboxylic Acid; Clopidogrel Acyl-Beta-D-Glucuronide; Carbon dioxide; Co2+; L-Carnitine; cerivastatin-M1; cerivastatin-M23; cytosine; crotonobetaine; Cu2+; cerivastatin-M1-glucuronide; cerivastatin-M23-glucuronide; Cyanate; Cytidine; Clonazepam; Deaminated Amiodarone (M5); Deaminated Amiodarone Glucuronide (M14); 2-deoxyadenosine; Diclofenac; Diclofenac Acyl Glucuronide; Deoxycytidine; Di-N-Desethylamiodarone (DDEA); Di-N-Desethylamiodarone Glucuronide Conjugate (DDEA_Glc); Desmethylastemizole; Desmethylastemozole Glucuronide; Gemcitabine; 2,2-Difluorodeoxyuridine; Deoxyguanosine; 2,3-dihydroxicinnamic acid; 3-(2,3-Dihydroxyphenyl)propanoate; Digoxin; Digoxin 16-Glucuronide; Deoxyinosine; Deleobuvir; Deleobuvir Glucuronide; Dimethylamine; Dimethyl sulfide; Dimethyl sulfoxide; 5-O-Desmethyl Donepezil; 6-O-Desmethyldonepezil; Donepezil Metabolite M11; Donepezil Metabolite M12; Donepezil Metabolite M13; Donepezil Metabolite M14; Donepezil Metabolite M9; Etravarine Dihydroxylated (M4, M5, M6); Etravarine Dihydroxylated Glucuronide; Dihydroxyvoriconazole; Dihydroxyvoriconazole Glucuronide; Dopamine; 2-deoxy-D-ribose; Deoxyuridine; Dextrorphan; Dextrorphan O-Glucuronide; Efavirenz; Efavirenz Glucuronide; Eltrombopag; Eltrombopag Glucuronide (M2); Eltrombopag M3 (Glucuronide Conjugate); Eltrombopag M4 (Glucuronide Conjugate); Estradiol c; 17beta-estradiol 3-glucosiduronic acid; Estriol c; 16-Glucuronide-estriol; Estrone cytosol; estrone 3-glucosiduronic acid; Ethanolamine; ethanesulfonate; Ethanol; Ezetimibe; Ezetimibe Glucuronide; formaldehyde; 5-Fluorocytosine; Fe2+; Fe3+; Ferrichrome; Folate; Formate; D-Fructose; D-Fructuronate; L-Fucose 1-phosphate; Fumarate; fluvastatin; fluvstatin-glucuronide; des-isopropyl-dihydro-fluvastatin-tetranor; des-isopropyl-dihydro-fluvastatin-tetranor-glucuronide; D-Glucose 6-phosphate; D-Galactose; D-Galactarate; D-Galactonate; galactitol; D-Galacturonate; D-Glucosamine; gamma-butyrobetaine; glucuronide-conjugate of 3-methoxy-acetaminophen; D-glucose; D-gluconate; D-glucarate(2-); D-glucuronate; L-glutamine; Galantamine; Galantamine Glucuronide; L-glutamate; Glycine; Glycyl-L-asparagine; Glycyl-L-aspartate; glycine betaine; Glycerol; Glycerol 3-phosphate; Gly-Cys; Glycyl-L-glutamine; Glycyl-L-glutamate; Glycylleucine; Glycyl-L-methionine; Glycylphenylalanine; Glycylproline; Glycyl-L-tyrosine; Gemfibrozil; Gemfibrozil 1-O-Beta-Glucuronide; Gemfibrozil M1 (4-Ring Hydroxylated Metabolite); Gemfibrozil M2 (Benzyl Alcohol Metabolite); Gemfibrozil M3 (Benzoic Acid Metabolite).

Boundary reactions, extracellular space, both ways: M3 Glucuronide; M2 Glucuronide; M1 Glucuronide; Guanosine; glucuronide-thiomethyl-acetaminophen conjugate; proton; Hydrogen; Water; Hexadecanoate (n-C16:0); hexanesulfonate; Hg2+; L-histidine; Hesperetin; Hesperetin 3,7-Diglucuronide; Hesperetin 3-O-Glucuronide (Aglycone Of Hesperidin); Hesperetin 3-O-Sulfate; Hesperetin 3-O-Glucuronide 7-Sulfate; Hesperetin 7-O-Glucuronide (Aglycone Of Hesperidin); Hesperetin 7-O-Sulfate; Hesperetin 7-O-Glucuronide 3-Sulfate; Hypoxanthine; ibuprofen-S; ibuprofen acyl glucuronide; L-Idonate; L-isoleucine; Indomethacin; Indomethacin Glucuronide; indole-3-acetate; Indole; Inosine; Indinavir; Indanyl Glucuronide M1; Isethionic acid; Isoniazid; Isosorbide 5-Mononitrate; Isosorbide 5-Mononitrate 2-Beta-D-Glucuronide; potassium; Ketoprofen (2-(3-Benzoylphenyl)Propionic Acid); Ketoprofen Glucuronide; D-lactate; L-lactate; Lactulose; Lactose; L-leucine; Losartan-E3174/ losartan-M6; Losartan; Losartan-N1-glucuronide; Losartan-M4 (glucuronide derivative); Losartan-N2-glucuronide / Losartan-M7; L-lysine; L-malate; Maltose; Maltohexaose; maltotriose; D-Mannose; D-Mannose 6-phosphate; mannotriose (beta-1,4); Midazolam; Midazolam Glucuronide; Midazolam-Glucuronide; Melibiose; methanol; D-Methionine; L-methionine; L-methionyl-L-alanine; L-methionine-R-sulfoxide; L-Methionine Sulfoxide; magnesium; Misonidazole; Misonidazole Glucuronide; Mn2+; D-Mannitol; 3-(n-Morpholino)Propanesulfonic Acid; Menaquinone 7; Menaquinone 8; Morphine; Morphine 3-Glucuronide; Morphine 6-Glucuronide; methanesulfonate; Metronidazole; Metronidazole Beta-D-Glucuronide; Sodium; Nicotinate; Nicotinamide; Nitrosochloramphenicol; Ammonium; NMN; Nitrite; Nitrate; Nisoldipine (M5); Nisoldipine (M5) Glucuronide; Norverapamil; Norverapamil Glucuronide; Nitrazepam, Benzalin, Neozepam; O2; octadecanoate (n-C18:0); O-Desmethylepigalantamine; O-Desmethylepigalantamine Glucuronide; O-Desmethylgalantamine; O-Desmethylgalantamine Glucuronide; Etravarine Monohydroxylated (M1, M2, M3); Etravarine Monohydroxylated Glucuronide (M7); P-Hydroxyphenobarbital; Phenobarbital O-Glucuronide; Ornithine; phenylacetate; Lead; p-Cresol; L-phenylalanine; Protoheme; p-hydroxyphenylpropionic acid; 3-(3-Hydroxyphenyl)Propionate Glucuronide; Phenacetin Glucuronide; hydrogenphosphate; Pimelate; (R)-Pantothenate; Propionate; Diphosphate; Phenylpropanoate; L-proline; Probenecid; Probenecid Acyl Beta-D-Glucuronide; Prontosil; Prontosil Glucuronide; Propranolol; Propranolol Glucuronide; Paroxetine Mi; Paroxetine Mii; Paroxetine Mii Glucuronide; Paroxetine Mi Glucuronide; Putrescine; pitavastatin; pitavastatin-glucuronide; pravastatin; pravastatin glucuronide; Pyridoxamine; Pyridoxal; Pyridoxine; Ubiquinone-8; R406; Lactam N-Glucuronide Of R406; R529; Glucuronide R529; R788 (Fostamatinib); Regorafenib; regorafenib-N-ß-glucuronide; Repaglinide; Repaglinide Acyl-Beta-D-Glucuronide; D-ribose; Riboflavin.

Boundary reactions, extracellular space, both ways: SKF 104557 (N-Despropyl Ropinirole); SKF 104557 Carbamyl Glucuronide; SKF 96990; SKF 96990 Glucuronide; Hydroxy Ropinirole; SKF 89124 Glucuronide; rosuvastatin; rosuvastatin-glucuronide; Salicin; Sb-611855 (Intermediate Of M3); Sb_Y (Intermediate Of M4); D-glucitol; SCH 488128; SCH 57871; SCH 57871 Glucuronide; selenate; selenite; D-serine; L-serine; Nw 1689 (N-Dealkylated Safinamide); Nw 1689 Acyl Glucuronide; Sulfathiazole; Sulfathiazole Glucuronide; Siroheme; simvastatin-acyl-glucuronide; 2-Sulfamoylacetylphenol; 2-Sulfamoylacetylphenol Glucuronide; simvastatin dihydroxy acid form; SN-38; SN38 glucuronide; sulfate; Spermidine; Sulfinpyrazone; Sulfinpyrazone Glucuronide; Sulfinpyrazone Sulfone; Sulfinpyrazone Sulfone Glucuronide; Sitagliptin; Sitagliptin M3 (Ether Glucuronide Conjugate Of A Hydroxylated Derivative); Sitagliptin M4 (N-Carbomyl Glucuronide Conjugate); Succinate; Sucrose; sulfoacetate; D-Tagaturonate; N-(2-Methyl-3-Chlorophenyl)-Anthranilic Acid; Taurine; Troglitazone; Troglitazone Glucuronide; 5,6,7,8-Tetrahydrofolate; Thiamin; L-threonine; thiomethyl-sulphoxide-conjugate-acetaminophen; Thymidine; Tolfenamic Acid; Tolfenamic Acid 1A; Tolfenamic Acid 1B; Tolfenamic Acid 1X; Tolfenamic Acid 2; Tolfenamic Acid 2A; Tolfenamic Acid 3; Tolfenamic Acid 4; N-(2-Hydroxymethyl-3-Chlorophenyl)-Anthranilic Acid; N-(2-Hydroxymethyl-3-Chloro-4-Hydroxyphenyl)-Anthranilic Acid; N-(2-Formyl-3-Chlorophenyl) Anthranilic Acid; N-(2-Methyl-3- Chloro-4-Hydroxyphenyl)-Anthranilic Acid; Tolfenamic Acid M4A; N-(2-Methyl-3-Chloro-5-Hydroxyphenyl)-Anthranilic Acid; Tolfenamic Acid M5A; Tolfenamic Acid M5B; N-(2-Carboxy-3-Chlorophenyl)-Anthranilic Acid; N-(2-Methyl-3-Chloro-4-Metoxyphenyl)-Anthranilic Acid; Telmisartan; Telmisartan Glucuronide; trimethylamine; thiomethyl-conjugate-acetaminophen; Trimethylamine N-oxide; Tolcapone; Tolcapone N-Acetyl Amino Metabolite; Tolcapone N-Acetyl Amino Glucuronide; Tolcapone Amine Derivative; Tolcapone Amine Glucuronide; Tolcapone 3-Beta-D-Glucuronide; Tempol 1-O-Glucuronide And 4-O-Glucoside; Tempol 4-O-Glucoside; Tempol 4-O-Glucuronide; Tempol Hydroxylamine; Trehalose; L-tryptophan; thiomethyl-sulphoxide-acetaminophen-glucuronide; thiosulfate(2-); tetradecanoate (n-C14:0); L-tyrosine; uracil; Uridine; L-valine; Xanthine; aldehydo-D-xylose; Zinc.

Genes: ECPA10_RS01300, ECPA10_RS25865, ECPA10_RS17185, ECPA10_RS21945, ECPA10_RS27120, ECPA10_RS22190, ECPA10_RS03415, ECPA10_RS08260, ECPA10_RS25855, ECPA10_RS26460, ECPA10_RS30120, ECPA10_RS27885, ECPA10_RS00150, ECPA10_RS04240, ECPA10_RS18610, ECPA10_RS22020, ECPA10_RS10270, ECPA10_RS25870, ECPA10_RS27400, ECPA10_RS23390, ECPA10_RS12830, ECPA10_RS06105, ECPA10_RS16225, ECPA10_RS01320, ECPA10_RS23335, ECPA10_RS12835, ECPA10_RS23500, ECPA10_RS23375, ECPA10_RS28620, ECPA10_RS23365, ECPA10_RS23005, ECPA10_RS23280, ECPA10_RS28630, ECPA10_RS23410, ECPA10_RS23395, ECPA10_RS25215, ECPA10_RS12860, ECPA10_RS23325, ECPA10_RS20115, ECPA10_RS12850, ECPA10_RS03730, ECPA10_RS28265, ECPA10_RS21230, ECPA10_RS02380, ECPA10_RS07380, ECPA10_RS27125, ECPA10_RS23415, ECPA10_RS08210, ECPA10_RS13990, ECPA10_RS23680, ECPA10_RS22805, ECPA10_RS23400, ECPA10_RS13940, ECPA10_RS23435, ECPA10_RS19575, ECPA10_RS23340, ECPA10_RS02375, ECPA10_RS23350, ECPA10_RS23370, ECPA10_RS23380, ECPA10_RS05925, ECPA10_RS12845, ECPA10_RS23000, ECPA10_RS23330, ECPA10_RS27390, ECPA10_RS25220, ECPA10_RS25875, ECPA10_RS23315, ECPA10_RS23405, ECPA10_RS23440, ECPA10_RS18565, ECPA10_RS12435, ECPA10_RS23430, ECPA10_RS23495, ECPA10_RS23360, ECPA10_RS22185, ECPA10_RS22705, ECPA10_RS19590, ECPA10_RS27395, ECPA10_RS23445, ECPA10_RS23355, ECPA10_RS24845, ECPA10_RS00490, ECPA10_RS23425, ECPA10_RS28920, ECPA10_RS24850, ECPA10_RS28635, ECPA10_RS23450, ECPA10_RS01225, ECPA10_RS19095, ECPA10_RS23420, ECPA10_RS04250, ECPA10_RS23385, ECPA10_RS22810, ECPA10_RS00475, ECPA10_RS27405, ECPA10_RS22140, ECPA10_RS23320, ECPA10_RS22195, ECPA10_RS27410, ECPA10_RS19390, ECPA10_RS22725, ECPA10_RS25880, ECPA10_RS19580, ECPA10_RS17660

Subsystem: Exchange/demand reaction